One subsystem of NL_bin_23_pep (JianfengLiu1/Biohydrogen_GEMs_iMeta), a genome-scale metabolic model of an organism or community that the file does not name: 9 reactions and 3 genes.
The model file names no subsystems; reactions are grouped by the subsystem or pathway that their identifiers have in BiGG, VMH, KEGG or MetaCyc, so a group may be only a fragment of its pathway.

1. N-Acetylneuraminate pyruvate-lyase, EC 2.5.1.56
   N-Acetyl-D-mannosamine + H2O + Phosphoenolpyruvate <=> N-Acetylneuraminate + Phosphate  (cytosol)

2. Murein polymerizing transglycosylase
   2 Undecaprenyl-diphospho-N-acetylmuramoyl-(N-acetylglucosamine)-L-ala-D-glu-meso-2,6-diaminopimeloyl-D-ala-D-ala [cytosol] => 2 H+ [cytosol] + Two linked disacharide pentapeptide murein units (uncrosslinked, middle of chain) [periplasm] + 2 Undecaprenyl diphosphate [cytosol]
   Genes: NL_bin_23_GM001199 or NL_bin_23_GM001300 or (NL_bin_23_GM001199 and NL_bin_23_GM001300)

3. Murein crosslinking transpeptidase 1A:(A2pm->D-ala) (periplasm)
   Two linked disacharide pentapeptide murein units (uncrosslinked, middle of chain) => D-Alanine + Two disacharide linked murein units, pentapeptide crosslinked tetrapeptide (A2pm->D-ala) (middle of chain)  (periplasm)
   Genes: NL_bin_23_GM001092

4. Murein L,D-carboxypeptidase (murein5px4p) (periplasm), EC 3.4.17.13
   H2O + Two disacharide linked murein units, pentapeptide crosslinked tetrapeptide (A2pm->D-ala) (middle of chain) => D-Alanyl-D-alanine + Two disacharide linked murein units, tripeptide crosslinked tetrapeptide (A2pm->D-ala) (middle of chain)  (periplasm)

5. Murein crosslinking transpeptidase 1B:(A2pm->A2pm) (periplasm)
   Two linked disacharide pentapeptide murein units (uncrosslinked, middle of chain) => D-Alanyl-D-alanine + Two disacharide linked murein units, pentapeptide corsslinked tripeptide (A2pm->A2pm) (middle of chain)  (periplasm)
   Genes: NL_bin_23_GM001092

6. Murein L,D-carboxypeptidase (murein5px3p) (periplasm), EC 3.4.17.13
   H2O + Two disacharide linked murein units, pentapeptide corsslinked tripeptide (A2pm->A2pm) (middle of chain) => D-Alanyl-D-alanine + Two disacharide linked murein units, tripeptide crosslinked tripeptide (A2pm->A2pm) (middle of chain)  (periplasm)

7. Murein polymerizing transglycosylase 2 (three linked units)
   Two linked disacharide pentapeptide murein units (uncrosslinked, middle of chain) [periplasm] + Undecaprenyl-diphospho-N-acetylmuramoyl-(N-acetylglucosamine)-L-ala-D-glu-meso-2,6-diaminopimeloyl-D-ala-D-ala [cytosol] => H+ [cytosol] + Three linked disacharide pentapeptide murein units (uncrosslinked, middle of chain) [periplasm] + Undecaprenyl diphosphate [cytosol]
   Genes: NL_bin_23_GM001199 or NL_bin_23_GM001300 or (NL_bin_23_GM001199 and NL_bin_23_GM001300)

8. Murein crosslinking transpeptidase 1A:(A2pm->D-ala) (periplasm)
   Three linked disacharide pentapeptide murein units (uncrosslinked, middle of chain) => 2 D-Alanine + Three disacharide linked murein units (pentapeptide crosslinked tetrapeptide (A2pm->D-ala) tetrapeptide corsslinked tetrapeptide (A2pm->D-ala)) (middle of chain)  (periplasm)
   Genes: NL_bin_23_GM001092

9. Murein D,D-carboxypeptidase (murein5px4px4p) (periplasm), EC 3.4.16.4
   H2O + Three disacharide linked murein units (pentapeptide crosslinked tetrapeptide (A2pm->D-ala) tetrapeptide corsslinked tetrapeptide (A2pm->D-ala)) (middle of chain) => D-Alanine + Three disacharide linked murein units (tetrapeptide crosslinked tetrapeptide (A2pm->D-ala) & tetrapeptide corsslinked tetrapeptide (A2pm->D-ala)) (middle of chain)  (periplasm)

Subsystem: Murein Biosynthesis